Cholesterol metabolism in Lactobacillus rhamnosus HN001
Subsystem of AGORA2 Lactobacillus rhamnosus HN001, a genome-scale metabolic model of Lactobacillus rhamnosus HN001, version 2.01. It holds 4 reactions and 5 genes.
Reactions are grouped by the subsystem they have in other AGORA2 strains.

1. Dimethylallyltranstransferase, EC 2.5.1.1
   Dimethylallyl diphosphate + Isopentenyl diphosphate -> Geranyl diphosphate + Diphosphate  (cytoplasm)
   Genes: LRH_RS11950 and unknown genes

2. Geranyltranstransferase, EC 2.5.1.10
   Geranyl diphosphate + Isopentenyl diphosphate -> Farnesyl diphosphate + Diphosphate  (cytoplasm)
   Genes: unknown genes and LRH_RS11950) or LRH_RS11950

3. Farnesyltranstransferase, EC 2.5.1.29
   Farnesyl diphosphate + Isopentenyl diphosphate -> 2-trans,6-trans,10-trans-geranylgeranyl diphosphate(3-) + Diphosphate  (cytoplasm)
   Genes: LRH_RS10715 or LRH_RS05415 or LRH_RS05410

4. Farnesyltranstransferase (Trans, Trans, Cis-Geranylgeranyl Diphosphate-Generating), EC 2.5.1.-
   Farnesyl diphosphate + Isopentenyl diphosphate -> Diphosphate + trans,trans,cis-Geranylgeranyl diphosphate  (cytoplasm)
   Genes: LRH_RS12215